1122619.3 (emmamglass/ProbioticsAndWomensHealth): C5-Branched dibasic acid metabolism
Organism: Oligella ureolytica DSM 18253
6 reactions and 8 genes.
The model file names no subsystems; reactions are grouped by the subsystem or pathway that their identifiers have in BiGG, VMH, KEGG or MetaCyc, so a group may be only a fragment of its pathway.
Gene identifiers with a prefix, such as cag:Cagg_1331, appear to be sequence matches in KEGG and can belong to other species.

1. Succinyl-CoA:citramalate CoA-transferase (rxn02258_c), EC 2.8.3.7
   S-Citramalate + Succinyl-CoA ⇌ Succinate + L-Citramalyl-CoA  (cytosol)
   Genes: cag:Cagg_1331 or our:CEQ07_11005 or nbg:DV706_20330

2. Succinyl-CoA:citramalate CoA-transferase (rxn01734_c), EC 2.8.3.20, 2.8.3.7
   Succinyl-CoA + Itaconate ⇌ Succinate + Itaconyl-CoA  (cytosol)
   Genes: our:CEQ07_11005 or nbg:DV706_20330

3. (3S)-Citramalyl-Coa Hydro-Lyase (Itaconyl-Coa-Forming) (rxn01805_c), EC 4.2.1.56
   L-Citramalyl-CoA ⇌ Itaconyl-CoA + H2O  (cytosol)
   Genes: our:CEQ07_11010

4. Itaconate--CoA ligase (ADP-forming) (rxn30152_c), EC 6.2.1.5
   Itaconate + ATP + CoA ⇌ ADP + Phosphate + Itaconyl-CoA  (cytosol)
   Genes: our:CEQ07_06225 or our:CEQ07_06220

5. (3S)-Citramalyl-Coa Pyruvate-Lyase (Acetyl-Coa-Forming) (rxn00177_c), EC 4.1.3.24, 4.1.3.25
   L-Citramalyl-CoA ⇌ Pyruvate + Acetyl-CoA  (cytosol)
   Genes: our:CEQ07_11000

6. cis-Aconitate carboxy-lyase (rxn01605_c), EC 4.1.1.6
   cis-Aconitate + H+ → Itaconate + CO2  (cytosol)
   Genes: frp:AX769_07395